Boundary Conditions - Biomarkers in Homo sapiens
Subsystem of S1SBMLmodel (stellaprins/Human1_RPE-PR), a genome-scale metabolic model of Homo sapiens. It holds 17 reactions.

1. FUMt MitoCore Fumarate transport
   Fumarate [cytosol] -> Fumarate [external]

2. SUMt MitoCore Succinate transport
   Succinate [cytosol] -> Succinate [external]

3. r0817 Citrulline transport
   L-Citrulline [cytosol] -> L-Citrulline [external]

4. NH4t3r ammonia transport via proton antiport
   Ammonia [cytosol] + H [external] <-> Ammonia [external] + H [cytosol]

5. ACt2r acetate reversible transport via proton symport
   H [external] + Acetate [external] <-> H [cytosol] + Acetate [cytosol]

6. PPAt Propanoate transport, diffusion
   Propanoate [cytosol] -> Propanoate [external]

7. 2HBt2 2-hydroxybutyrate cotransport with proton
   H [cytosol] + 2-Hydroxybutanoic acid [cytosol] -> H [external] + 2-Hydroxybutanoic acid [external]

8. CHOLtu Choline uniport
   Choline [cytosol] -> Choline [external]

9. r1088 Citrate transport
   H [cytosol] + Citrate [cytosol] -> H [external] + Citrate [external]

10. ICITt MitoCore Isocitrate transport
   Isocitrate [cytosol] -> Isocitrate [external]

11. UREAt Urea transport via facilitate diffusion
   Urea [cytosol] -> Urea [external]

12. r1512 Bilirubin transport
   Bilirubin [cytosol] -> Bilirubin [external]

13. ARGSUCt MitoCore Argininosuccinate transport
   N-(L-Arginino)succinate [cytosol] -> N-(L-Arginino)succinate [external]

14. MAL Lte Malate transport
   (S)-Malate [cytosol] -> (S)-Malate [external]

15. OAAt MitoCore Oxaloacetate transport
   Oxaloacetate [cytosol] -> Oxaloacetate [external]

16. AKGt MitoCore 2-Oxoglutarate transport
   2-Oxoglutarate [cytosol] -> 2-Oxoglutarate [external]

17. MERCPLACt MitoCore 3-Mercaptolactate transport
   3-Mercaptolactate [cytosol] -> 3-Mercaptolactate [external]